# Nitrogen cycle - Methanoculleus bourgensis MS2
KEGG pathway mbg01310
Organism: Methanoculleus bourgensis MS2 (Prokaryotes > Archaea > Methanobacteriota > Methanoculleus)
The steps and any description are KEGG's general ones. This genome's genes are matched to them by orthology.
Class: Pathway map

This map is essentially the same as map00910 Nitrogen metabolism, but an emphasis here is how chemical compounds are transformed as a biogeochemical cycle and how different microorganisms are involved in specific transformation processes represented by KEGG module M numbers. They include: nitrogen fixation of converting atmospheric nitrogen to ammonia by diazotrophs, such as Rhizobium and Klebsiella, nitrification or oxidation of ammonia to nitrite and nitrate by denitrifying bacteria, such as Nitrosospira, denitrification or reduction of nitrate ultimately to molecular nitrogen by denitrifying bacteria, such as Pseudomonas, dissimilatory nitrate reduction from nitrate to ammonia by many bacteria including Enterobacteria, and annamox or anaerobic ammonium oxidation for conversion of nitrite and ammonium ion directly to molecular nitrogen by certain Planctomycetota. In the nitrogen cycle, eukaryotes are involved only in the energy-consuming assimilatory nitrate reduction. More details of organism groups responsible for each transformation step can be viewed from Taxonomy mapping.

Reactions
- Nitrogen => Ammonia. 16 ATP + Nitrogen + 8 Reduced ferredoxin + 8 H+ + 16 H2O <=> 16 Orthophosphate + 16 ADP + 8 Oxidized ferredoxin + 2 Ammonia + Hydrogen (R05185, EC 1.18.6.1). Catalysed by nitrogenase iron protein NifH: nifH (BN140_0328).
